Cell wall biosynthesis in Clostridium botulinum B str Eklund 17B
Subsystem of AGORA2 Clostridium botulinum B str Eklund 17B, a genome-scale metabolic model of Clostridium botulinum B str Eklund 17B, version 2.01. It holds 49 reactions and 38 genes.

1. R07384
   CMP + 2 H+ + Plasmenylethanolamine ⇌ 1-Alkenyl-2-acylglycerol + CDP-ethanolamine(1-)  (cytosol)
   Genes: WP_012424298.1 or CB17B_RS11750

2. CDP-glycerol polyglycerophosphate glycerophosphotransferase
   N-Acetyl-beta-D-mannosaminyl-1,4-N-acetyl-D- glucosaminyldiphosphoundecaprenol + 45 CDPglycerol ⇌ 45 CMP + 45 H+ + Prenol-45n teichoic acid  (cytosol)

3. D-alanine-polyphosphoribitol ligase
   45 D-alanine + 45 ATP + Prenol-45n teichoic acid → 45 AMP + 45 H2O + 45 Diphosphate + Prenol-45n teichoic acid-alanine substituted  (cytosol)
   Genes: CB17B_RS03340 and CB17B_RS03335 and CB17B_RS03345 and (WP_003374498.1 or CB17B_RS03350)

4. Teichoic acid D-alanine substituted export
   Peptidoglycan polymer (n-1 subunits) + Prenol-45n teichoic acid-alanine substituted ⇌ glycerol teichoic acid (n=45), linked, D-ala substituted + Undecaprenyl phosphate  (cytosol)
   Genes: CB17B_RS15550 and CB17B_RS15555

5. UDP-N-acetylglucosamine:undecaprenylphosphate N-acetylglucosamine -1-phosphate transferase, EC 2.7.8.33
   UDP-N-acetyl-alpha-D-glucosamine(2-) + Undecaprenyl phosphate → UMP + Undecaprenyl diphospho N-acetyl-glucosamine  (cytosol)
   Genes: CB17B_RS13655

6. Minor teichoic acid synthesis (n=30)
   H2O + 30 UDP-N-acetyl-D-galactosamine(2-) + 30 UDPglucose ⇌ minor teichoic acid (acetylgalactosamine glucose phosphate, n=30) + 30 UDP + 30 UMP  (cytosol)

7. teichuronic acid n=45 unlinked GalNAc-GlcA repeated
   45 UDP-N-acetyl-D-galactosamine(2-) + 45 UDP-D-glucuronate ⇌ 45 H+ + teichuronic acid (GlcA + GalNac, 45 repeating unit) + 45 UDP + 45 UMP  (cytosol)
   Genes: unknown genes and CB17B_RS11815 and CB17B_RS15245 and unknown genes

8. phospho-N-acetylmuramoyl-pentapeptide-transferase (gamma-glutamate), EC 2.7.8.13
   UDP-N-acetylmuramoyl-L-alanyl-gamma-D-glutamyl-L-lysyl-D-alanyl-D-alanine + Undecaprenyl phosphate → Undecaprenyl-diphospho-N-acetylmuramoyl-L-alanyl-gamma-D-glutamyl-L-lysyl-D-alanyl-D-alanine + UMP  (cytosol)
   Genes: WP_012424298.1 or CB17B_RS11750

9. UDP-N-acetylglucosamine-N-acetylmuramyl-(pentapeptide)pyrophosphoryl-undecaprenol N-acetylglucosamine transferase, EC 2.4.1.227
   Undecaprenyl-diphospho-N-acetylmuramoyl-L-alanyl-gamma-D-glutamyl-L-lysyl-D-alanyl-D-alanine + UDP-N-acetyl-alpha-D-glucosamine(2-) → H+ + Undecaprenyl-diphospho-N-acetylmuramoyl-(N-acetylglucosamine)-L-alanyl-gamma-D-glutamyl-L-lysyl-D-alanyl-D-alanine + UDP  (cytosol)
   Genes: CB17B_RS03830 or WP_012423337.1

10. phospho-N-acetylmuramoyl-pentapeptide-transferase (meso-2,6-diaminopimelate), EC 2.7.8.13
   Undecaprenyl phosphate + UDP-N-acetylmuramoyl-L-alanyl-D-glutamyl-meso-2,6-diaminopimeloyl-D-alanyl-D-alanine → Undecaprenyl-diphospho-N-acetylmuramoyl-L-alanyl-D-glutamyl-meso-2,6-diaminopimeloyl-D-alanyl-D-alanine + UMP  (cytosol)
   Genes: CB17B_RS11750 or WP_012424298.1

11. UDP-N-acetylglucosamine-N-acetylmuramyl-(pentapeptide)pyrophosphoryl-undecaprenol N-acetylglucosamine transferase, EC 2.4.1.227
   UDP-N-acetyl-alpha-D-glucosamine(2-) + Undecaprenyl-diphospho-N-acetylmuramoyl-L-alanyl-D-glutamyl-meso-2,6-diaminopimeloyl-D-alanyl-D-alanine → H+ + Undecaprenyl-diphospho-N-acetylmuramoyl-(N-acetylglucosamine)-L-ala-D-glu-meso-2,6-diaminopimeloyl-D-ala-D-ala + UDP  (cytosol)
   Genes: WP_012423337.1 or CB17B_RS03830

12. Peptidoglycan subunit synthesis
   Peptidoglycan polymer (n-1 subunits) + H+ + Undecaprenyl-diphospho-N-acetylmuramoyl-(N-acetylglucosamine)-L-ala-D-glu-meso-2,6-diaminopimeloyl-D-ala-D-ala → Peptidoglycan polymer (n subunits) + CO2 + Undecaprenyl diphosphate  (cytosol)
   Genes: CB17B_RS04860

13. undecaprenyl-diphosphatase, EC 3.6.1.27
   H2O + Undecaprenyl diphosphate → H+ + phosphate + Undecaprenyl phosphate  (cytosol)
   Genes: WP_012424490.1 or CB17B_RS12405

14. Teichoic acid glucose substituted export
   Peptidoglycan polymer (n-1 subunits) + Prenol-45n teichoic acid-glucose substituted ⇌ glycerol teichoic acid (n=45), linked, glucose substituted + Undecaprenyl phosphate  (cytosol)
   Genes: CB17B_RS15550 and CB17B_RS15555

15. Teichoic acid unsubstituted export
   Peptidoglycan polymer (n-1 subunits) + Prenol-45n teichoic acid ⇌ glycerol teichoic acid (n=45), linked, unsubstituted + Undecaprenyl phosphate  (cytosol)
   Genes: CB17B_RS15555 and CB17B_RS15550

16. Polyglycerol-phosphate alpha-glucosyltransferase
   Prenol-45n teichoic acid + 45 UDPglucose ⇌ 45 H+ + Prenol-45n teichoic acid-glucose substituted + 45 UDP  (cytosol)

17. Ethanolamine ammonia-lyase, EC 4.3.1.7
   Ethanolamine → Acetaldehyde + Ammonium  (cytosol)
   Genes: WP_012424907.1 or CB17B_RS06290

18. Ethanolamine phosphorylase, EC 4.99.1.-
   Ethanolamine + phosphate → (2-Aminoethyl)phosphonate + Hydrogen peroxide  (cytosol)
   Genes: CB17B_RS14070

19. glucosamine-1-phosphate N-acetyltransferase, EC 2.3.1.157
   Acetyl-CoA + D-Glucosamine 1-phosphate → N-Acetyl-D-glucosamine 1-phosphate + CoA + H+  (cytosol)
   Genes: 508765.6.135_5_4.peg

20. Hexadecanoyl(palmitoyl)-glycerol-3-phosphate O-acyltransferase
   Glycerol 3-phosphate + fa6coa,Iso-C16:0 CoA Isohexadecanoyl-CoA ⇌ 1-hexadecanoyl-sn-glycerol 3-phosphate + CoA  (cytosol)
   Genes: unknown gene and CB17B_RS06020

21. phosphoglucosamine mutase, EC 5.4.2.10
   D-Glucosamine 1-phosphate ⇌ D-Glucosamine 6-phosphate  (cytosol)
   Genes: 508765.6.2376_3.peg or 508765.6.270_3.peg

22. Stearoyl-glycerol-3-phosphate O-acyltransferase
   Glycerol 3-phosphate + Stearoyl-CoA (n-C18:0CoA) → 1-octadecanoyl-sn-glycerol 3-phosphate + CoA  (cytosol)
   Genes: CB17B_RS06020 and unknown gene

23. Tetradecanoyl-CoA(myristoyl)-glycerol-3-phosphate O-acyltransferase
   Glycerol 3-phosphate + Tetradecanoyl-CoA (n-C14:0CoA) ⇌ 1-tetradecanoyl-sn-glycerol 3-phosphate + CoA  (cytosol)
   Genes: CB17B_RS06020 and unknown gene

24. DTDP-4-Dehydrorhamnose 3, 5-Epimerase, EC 5.1.3.13
   dTDP-4-dehydro-6-deoxy-alpha-D-glucose(2-) → dTDP-4-dehydro-6-deoxy-L-mannose(2-)  (cytosol)
   Genes: CB17B_RS15575 or WP_012425702.1 or WP_012425046.1 or CB17B_RS16475

25. Myristoyl-lipoteichoic acid synthesis n=24 unlinked D-alanine substituted
   24 D-alanine + 24 ATP + Myristoyllipoteichoic acid (n=24), linked, unsubstituted → 24 AMP + 24 H2O + Myristoyllipoteichoic acid (n=24), linked, D-alanine substituted + 24 Diphosphate  (cytosol)
   Genes: CB17B_RS03335

26. Palmitoyl-lipoteichoic acid synthesis n=24 unlinked D-alanine substituted
   24 D-alanine + 24 ATP + Palmitoyllipoteichoic acid (n=24), linked, unsubstituted → 24 AMP + 24 H2O + Palmitoyllipoteichoic acid (n=24), linked, D-alanine substituted + 24 Diphosphate  (cytosol)
   Genes: CB17B_RS03335

27. Stearoyl-lipoteichoic acid synthesis n=24 unlinked D-alanine substituted
   24 D-alanine + 24 ATP + Stearoyllipoteichoic acid (n=24), linked, unsubstituted → 24 AMP + 24 H2O + 24 Diphosphate + Stearoyllipoteichoic acid (n=24), linked, D-alanine substituted  (cytosol)
   Genes: CB17B_RS03335

28. Anteisopentadecanoyl-lipoteichoic acid synthesis n=24 unlinked D-alanine substituted
   Anteisopentadecanoyllipoteichoic acid (n=24), linked, unsubstituted + 24 D-alanine + 24 ATP → Anteisopentadecanoyllipoteichoic acid (n=24), linked, D-alanine substituted + 24 AMP + 24 H2O + 24 Diphosphate  (cytosol)
   Genes: CB17B_RS03335

29. Anteisoheptadecanoyl-lipoteichoic acid synthesis n=24 unlinked D-alanine substituted
   Anteisoheptadecanoyllipoteichoic acid (n=24), linked, unsubstituted + 24 D-alanine + 24 ATP → Anteisoheptadecanoyllipoteichoic acid (n=24), linked, D-alanine substituted + 24 AMP + 24 H2O + 24 Diphosphate  (cytosol)
   Genes: CB17B_RS03335

30. Isotetradecanoyl-lipoteichoic acid synthesis n=24 unlinked D-alanine substituted
   24 D-alanine + 24 ATP + Isotetradecanoyllipoteichoic acid (n=24), linked, unsubstituted → 24 AMP + 24 H2O + Isotetradecanoyllipoteichoic acid (n=24), linked, D-alanine substituted + 24 Diphosphate  (cytosol)
   Genes: CB17B_RS03335

31. Isopentadecanoyl-lipoteichoic acid synthesis n=24 unlinked D-alanine substituted
   24 D-alanine + 24 ATP + Isopentadecanoyllipoteichoic acid (n=24), linked, unsubstituted → 24 AMP + 24 H2O + Isopentadecanoyllipoteichoic acid (n=24), linked, D-alanine substituted + 24 Diphosphate  (cytosol)
   Genes: CB17B_RS03335

32. Isohexadecanoyl-lipoteichoic acid synthesis n=24 unlinked D-alanine substituted
   24 D-alanine + 24 ATP + Isohexadecanoyllipoteichoic acid (n=24), linked, unsubstituted → 24 AMP + 24 H2O + Isohexadecanoyllipoteichoic acid (n=24), linked, D-alanine substituted + 24 Diphosphate  (cytosol)
   Genes: CB17B_RS03335

33. Isoheptadecanoyl-lipoteichoic acid synthesis n=24 unlinked D-alanine substituted
   24 D-alanine + 24 ATP + Isoheptadecanoyllipoteichoic acid (n=24), linked, unsubstituted → 24 AMP + 24 H2O + Isoheptadecanoyllipoteichoic acid (n=24), linked, D-alanine substituted + 24 Diphosphate  (cytosol)
   Genes: CB17B_RS03335

34. myristoyl-lipoteichoic acid synthesis (n=24), linked, N-acetylglucosamine substituted, EC 2.7.8.-
   Myristoyllipoteichoic acid (n=24), linked, unsubstituted + 24 UDP-N-acetyl-alpha-D-glucosamine(2-) ⇌ 24 H+ + Myristoyllipoteichoic acid (n=24), linked, N-acetyl-D-glucosamine + 24 UDP  (cytosol)
   Genes: CB17B_RS13655

35. palmitoyl-lipoteichoic acid synthesis (n=24), linked, N-acetylglucosamine substituted, EC 2.7.8.-
   Palmitoyllipoteichoic acid (n=24), linked, unsubstituted + 24 UDP-N-acetyl-alpha-D-glucosamine(2-) ⇌ 24 H+ + Palmitoyllipoteichoic acid (n=24), linked, N-acetyl-D-glucosamine + 24 UDP  (cytosol)
   Genes: CB17B_RS13655

36. stearoyl-lipoteichoic acid synthesis (n=24), linked, N-acetylglucosamine substituted, EC 2.7.8.-
   Stearoyllipoteichoic acid (n=24), linked, unsubstituted + 24 UDP-N-acetyl-alpha-D-glucosamine(2-) ⇌ 24 H+ + Stearoyllipoteichoic acid (n=24), linked, N-acetyl-D-glucosamine + 24 UDP  (cytosol)
   Genes: CB17B_RS13655

37. anteisopentadecanoyl-lipoteichoic acid synthesis (n=24), linked, N-acetylglucosamine substituted, EC 2.7.8.-
   Anteisopentadecanoyllipoteichoic acid (n=24), linked, unsubstituted + 24 UDP-N-acetyl-alpha-D-glucosamine(2-) ⇌ Anteisopentadecanoyllipoteichoic acid (n=24), linked, N-acetyl-D-glucosamine + 24 H+ + 24 UDP  (cytosol)
   Genes: CB17B_RS13655

38. anteisoheptadecanoyl-lipoteichoic acid synthesis (n=24), linked, N-acetylglucosamine substituted, EC 2.7.8.-
   Anteisoheptadecanoyllipoteichoic acid (n=24), linked, unsubstituted + 24 UDP-N-acetyl-alpha-D-glucosamine(2-) ⇌ Anteisoheptadecanoyllipoteichoic acid (n=24), linked, N-acetyl-D-glucosamine + 24 H+ + 24 UDP  (cytosol)
   Genes: CB17B_RS13655

39. isotetradecanoyl-lipoteichoic acid synthesis (n=24), linked, N-acetylglucosamine substituted, EC 2.7.8.-
   Isotetradecanoyllipoteichoic acid (n=24), linked, unsubstituted + 24 UDP-N-acetyl-alpha-D-glucosamine(2-) ⇌ 24 H+ + Isotetradecanoyllipoteichoic acid (n=24), linked, N-acetyl-D-glucosamine + 24 UDP  (cytosol)
   Genes: CB17B_RS13655

40. isopentadecanoyl-lipoteichoic acid synthesis (n=24), linked, N-acetylglucosamine substituted, EC 2.7.8.-
   Isopentadecanoyllipoteichoic acid (n=24), linked, unsubstituted + 24 UDP-N-acetyl-alpha-D-glucosamine(2-) ⇌ 24 H+ + Isopentadecanoyllipoteichoic acid (n=24), linked, N-acetyl-D-glucosamine + 24 UDP  (cytosol)
   Genes: CB17B_RS13655

41. isohexadecanoyl-lipoteichoic acid synthesis (n=24), linked, N-acetylglucosamine substituted, EC 2.7.8.-
   Isohexadecanoyllipoteichoic acid (n=24), linked, unsubstituted + 24 UDP-N-acetyl-alpha-D-glucosamine(2-) ⇌ 24 H+ + Isohexadecanoyllipoteichoic acid (n=24), linked, N-acetyl-D-glucosamine + 24 UDP  (cytosol)
   Genes: CB17B_RS13655

42. isoheptadecanoyl-lipoteichoic acid synthesis (n=24), linked, N-acetylglucosamine substituted, EC 2.7.8.-
   Isoheptadecanoyllipoteichoic acid (n=24), linked, unsubstituted + 24 UDP-N-acetyl-alpha-D-glucosamine(2-) ⇌ 24 H+ + Isoheptadecanoyllipoteichoic acid (n=24), linked, N-acetyl-D-glucosamine + 24 UDP  (cytosol)
   Genes: CB17B_RS13655

43. UDP-N-acetylenolpyruvoylglucosamine reductase, EC 1.1.1.158
   H+ + NADPH + UDP-N-acetyl-3-O-(1-carboxyvinyl)-D-glucosamine → NADP+ + UDP-N-acetylmuramate  (cytosol)
   Genes: WP_012425771.1 or CB17B_RS16015

44. UDP-N-acetylmuramoyl-L-alanine synthetase, EC 6.3.2.8
   L-alanine + ATP + UDP-N-acetylmuramate → ADP + H+ + phosphate + UDP-N-acetylmuramoyl-L-alanine  (cytosol)
   Genes: CB17B_RS00705

45. UDP-N-acetylmuramoyl-L-alanyl-D-glutamate synthetase, EC 6.3.2.9
   ATP + D-Glutamate + UDP-N-acetylmuramoyl-L-alanine → ADP + H+ + phosphate + UDP-N-acetylmuramoyl-L-alanyl-D-glutamate  (cytosol)
   Genes: WP_012423922.1 or CB17B_RS00900

46. UDP-N-acetylmuramoyl-L-alanyl-D-glutamate:L-lysine ligase
   ATP + L-lysine + UDP-N-acetylmuramoyl-L-alanyl-D-glutamate ⇌ ADP + H+ + phosphate + UDP-N-acetylmuramoyl-L-alanyl-alpha-D-glutamyl-L-lysine  (cytosol)
   Genes: WP_012425380.1 or CB17B_RS01700

47. UDP-N-acetylmuramoyl-L-alanyl-D-glutamyl-meso-2,6-diaminopimelate synthetase, EC 6.3.2.13
   meso-2,6-Diaminoheptanedioate + ATP + UDP-N-acetylmuramoyl-L-alanyl-D-glutamate → ADP + H+ + phosphate + UDP-N-acetylmuramoyl-L-alanyl-D-gamma-glutamyl-meso-2,6-diaminopimelate  (cytosol)
   Genes: CB17B_RS11760

48. UDP-N-acetylmuramoyl-L-alanyl-D-glutamyl-meso-2,6-diaminopimeloyl-D-alanyl-D-alanine synthetase, EC 6.3.2.15
   D-Alanyl-D-alanine + ATP + UDP-N-acetylmuramoyl-L-alanyl-D-gamma-glutamyl-meso-2,6-diaminopimelate → ADP + H+ + phosphate + UDP-N-acetylmuramoyl-L-alanyl-D-glutamyl-meso-2,6-diaminopimeloyl-D-alanyl-D-alanine  (cytosol)

49. Undecaprenyl diphosphate synthase, EC 2.5.1.31
   Farnesyl diphosphate + 8 Isopentenyl diphosphate → 8 Diphosphate + Undecaprenyl diphosphate  (cytosol)
   Genes: CB17B_RS06140 or CB17B_RS13925